Vitamin B12 metabolism in Bacteroides vulgatus ERR2221267
Subsystem of AGORA2 Bacteroides vulgatus ERR2221267, a genome-scale metabolic model of Bacteroides vulgatus ERR2221267, version 2.01. It holds 23 reactions and 10 genes.

1. adenosylcobyric acid synthase (glutamine-hydrolysing), EC 6.3.5.10
   Adenosyl cobyrinate diamide + 4 ATP + 4 L-glutamine + 4 H2O => adenosyl-cobyric acid + 4 ADP + 4 L-glutamate + 4 H+ + 4 phosphate  (cytosol)
   Genes: ERR2221267.contigs.RAST.CDS.2943
   MetaNetX MNXR81554

2. adenosylcobinamide-phosphate synthase, EC 6.3.1.10
   adenosyl-cobyric acid + 1-Aminopropan-2-ol + ATP => Adenosyl cobinamide + ADP + H+ + phosphate  (cytosol)
   Genes: ERR2221267.contigs.RAST.CDS.2941
   MetaNetX MNXR81553

3. Adenosyl cobinamide kinase, EC 2.7.1.156
   Adenosyl cobinamide + ATP => Adenosyl cobinamide phosphate + ADP + H+  (cytosol)
   Genes: ERR2221267.contigs.RAST.CDS.2936
   MetaNetX MNXR81559

4. Adenosyl cobinamide phosphate guanyltransferase, EC 2.7.1.156
   Adenosyl cobinamide phosphate + GTP + H+ => Adenosine-GDP-cobinamide + Diphosphate  (cytosol)
   Genes: ERR2221267.contigs.RAST.CDS.2936
   MetaNetX MNXR356

5. Adenosylcobalamin 5-phosphate synthase, EC 3.1.3.73
   Adenosine-GDP-cobinamide + N1-(alpha-D-ribosyl)-5,6-dimethylbenzimidazole => Adenosylcobalamin + GMP + H+  (cytosol)
   Genes: ERR2221267.contigs.RAST.CDS.2938
   MetaNetX MNXR81563

6. Adenosyl cobinamide kinase (GTP), EC 2.7.1.156
   Adenosyl cobinamide + GTP => Adenosyl cobinamide phosphate + GDP + H+  (cytosol)
   Genes: ERR2221267.contigs.RAST.CDS.2936
   MetaNetX MNXR85460

7. Cobinamide adenyltransferase, EC 2.5.1.17
   ATP + Cobinamide + H+ <=> Adenosyl cobinamide + triphosphate(5-)  (cytosol)
   MetaNetX MNXR81868

8. adenosylcobinamide-phosphate synthase, EC 6.3.1.10
   adenosyl-cobyric acid + D-1-Aminopropan-2-ol O-phosphate + ATP => Adenosyl cobinamide phosphate + ADP + H+ + phosphate  (cytosol)
   Genes: ERR2221267.contigs.RAST.CDS.2941
   MetaNetX MNXR469

9. precorrin-8X methylmutase, EC 5.4.1.2
   cobalt-precorrin 8 <=> Cobyrinate  (cytosol)
   Genes: ERR2221267.contigs.RAST.CDS.2967
   MetaNetX MNXR82041

10. Oxygen Independent coproporphyrinogen-III oxidase, EC 1.3.99.22
   2 S-Adenosyl-L-methionine + Coproporphyrinogen III => 2 CO2 + 2 5-Deoxyadenosine + 2 L-methionine + Protoporphyrinogen IX  (cytosol)
   MetaNetX MNXR1273

11. precorrin-3B C17-methyltransferase, EC 2.1.1.131
   S-Adenosyl-L-methionine + Precorrin 3B => S-Adenosyl-L-homocysteine + 3 H+ + Precorrin 4  (cytosol)
   Genes: ERR2221267.contigs.RAST.CDS.2967
   MetaNetX MNXR4114

12. precorrin-4 C11-methyltransferase, EC 2.1.1.133
   S-Adenosyl-L-methionine + Precorrin 4 => S-Adenosyl-L-homocysteine + H+ + Precorrin 5  (cytosol)
   Genes: ERR2221267.contigs.RAST.CDS.2969
   MetaNetX MNXR4113

13. precorrin-8X methylmutase, EC 5.4.1.2
   H+ + Precorrin 8 => Hydrogenobyrinate  (cytosol)
   Genes: ERR2221267.contigs.RAST.CDS.2967
   MetaNetX MNXR83577

14. alpha-ribazole 5-phosphate phosphatase, EC 3.1.3.-
   N1-(5-Phospho-alpha-D-ribosyl)-5,6-dimethylbenzimidazole + H2O => phosphate + N1-(alpha-D-ribosyl)-5,6-dimethylbenzimidazole  (cytosol)
   Genes: ERR2221267.contigs.RAST.CDS.2939
   MetaNetX MNXR4671

15. threonine-phosphate decarboxylase, EC 4.1.1.81
   H+ + L-Threonine O-3-phosphate => D-1-Aminopropan-2-ol O-phosphate + CO2  (cytosol)
   Genes: ERR2221267.contigs.RAST.CDS.2942
   MetaNetX MNXR5061

16. uroporphyrinogen methyltransferase, EC 2.1.1.107
   2 S-Adenosyl-L-methionine + Uroporphyrinogen III => 2 S-Adenosyl-L-homocysteine + dihydrosirohydrochlorin + H+  (cytosol)
   MetaNetX MNXR5286

17. precorrin-2 C20-methyltransferase, EC 2.1.1.130
   S-Adenosyl-L-methionine + dihydrosirohydrochlorin => S-Adenosyl-L-homocysteine + H+ + Precorrin 3 A  (cytosol)
   Genes: ERR2221267.contigs.RAST.CDS.2974
   MetaNetX MNXR4115

18. sirohydrochlorin dehydrogenase (NAD), EC 1.3.1.76, 2.1.1.107
   dihydrosirohydrochlorin + NAD+ => H+ + NADH + sirohydrochlorin  (cytosol)
   MetaNetX MNXR69898

19. sirohydrochlorin cobaltochelatase, irreversible, EC 4.99.1.3
   Co2+ + sirohydrochlorin => cobalt-precorrin 2 + H+  (cytosol)
   Genes: ERR2221267.contigs.RAST.CDS.2949
   MetaNetX MNXR85382

20. precorrin-2 C20-methyltransferase, EC 2.1.1.130
   S-Adenosyl-L-methionine + cobalt-precorrin 2 => S-Adenosyl-L-homocysteine + cobalt-precorrin 3 + H+  (cytosol)
   Genes: ERR2221267.contigs.RAST.CDS.2974
   MetaNetX MNXR82029

21. precorrin-3B C17-methyltransferase, EC 2.1.1.131
   S-Adenosyl-L-methionine + cobalt-precorrin 3 => S-Adenosyl-L-homocysteine + cobalt-precorrin 4  (cytosol)
   Genes: ERR2221267.contigs.RAST.CDS.2967
   MetaNetX MNXR68567

22. precorrin-4 C11-methyltransferase, EC 2.1.1.133
   S-Adenosyl-L-methionine + cobalt-precorrin 4 => S-Adenosyl-L-homocysteine + cobalt-precorrin 5 + H+  (cytosol)
   Genes: ERR2221267.contigs.RAST.CDS.2969
   MetaNetX MNXR68568

23. sirohydrochlorin ferrochelatase, EC 2.1.1.107, 1.3.1.76, 4.99.1.4
   Fe2+ + sirohydrochlorin => 3 H+ + Siroheme  (cytosol)
   Genes: ERR2221267.contigs.RAST.CDS.2949
   MetaNetX MNXR69900

Genes: ERR2221267.contigs.RAST.CDS.2936, ERR2221267.contigs.RAST.CDS.2941, ERR2221267.contigs.RAST.CDS.2943, ERR2221267.contigs.RAST.CDS.2938, ERR2221267.contigs.RAST.CDS.2974, ERR2221267.contigs.RAST.CDS.2967, ERR2221267.contigs.RAST.CDS.2969, ERR2221267.contigs.RAST.CDS.2939, ERR2221267.contigs.RAST.CDS.2949, ERR2221267.contigs.RAST.CDS.2942